long-chain fatty acid activation in Bifidobacterium animalis
Subsystem of YL2 (AGStecher/OMM12-Resource), a genome-scale metabolic model of Bifidobacterium animalis. It holds 33 reactions and 4 genes.

- ATP + CoA + Butyrate → H+ + AMP + PPi + Butyryl-CoA in the cytosol. Butanoate:CoA ligase (AMP-forming) (EC 6.2.1.2, 6.2.1.3), encoded by QQQ90106_1 or QQQ90218_1 or QQQ90768_1 or QQQ90980_1.
- ATP + CoA + Palmitate → H+ + AMP + PPi + Palmitoyl-CoA in the cytosol. Palmitate:CoA ligase (AMP-forming) (EC 6.2.1.2, 6.2.1.3), encoded by QQQ90106_1 or QQQ90218_1 or QQQ90768_1 or QQQ90980_1.
- ATP + CoA + fa1 → AMP + PPi + fa1coa in the cytosol. FACOAL140(ISO) (EC 6.2.1.2, 6.2.1.3), encoded by QQQ90106_1 or QQQ90218_1 or QQQ90768_1 or QQQ90980_1.
- ATP + CoA + fa4 → AMP + PPi + fa4coa in the cytosol. FACOAL150(anteiso) (EC 6.2.1.2, 6.2.1.3), encoded by QQQ90106_1 or QQQ90218_1 or QQQ90768_1 or QQQ90980_1.
- ATP + CoA + fa3 → AMP + PPi + fa3coa in the cytosol. FACOAL150(ISO) (EC 6.2.1.2, 6.2.1.3), encoded by QQQ90106_1 or QQQ90218_1 or QQQ90768_1 or QQQ90980_1.
- ATP + CoA + fa6 → AMP + PPi + fa6coa in the cytosol. FACOAL160(ISO) (EC 6.2.1.2, 6.2.1.3), encoded by QQQ90106_1 or QQQ90218_1 or QQQ90768_1 or QQQ90980_1.
- ATP + CoA + fa12 → AMP + PPi + fa12coa in the cytosol. FACOAL170(anteiso) (EC 6.2.1.2, 6.2.1.3), encoded by QQQ90106_1 or QQQ90218_1 or QQQ90768_1 or QQQ90980_1.
- ATP + CoA + fa11 → AMP + PPi + fa11coa in the cytosol. FACOAL170(ISO) (EC 6.2.1.2, 6.2.1.3), encoded by QQQ90106_1 or QQQ90218_1 or QQQ90768_1 or QQQ90980_1.
- ATP + CoA + Myristic acid → H+ + AMP + PPi + Myristoyl-CoA in the cytosol. acyl-coenzyme A ligase (EC 6.2.1.2, 6.2.1.3), encoded by QQQ90106_1 or QQQ90218_1 or QQQ90768_1 or QQQ90980_1.
- ATP [cytosol] + CoA [cytosol] + H+ [extracellular space] + Decanoate [extracellular space] → 2 H+ [cytosol] + AMP [cytosol] + PPi [cytosol] + Decanoyl-CoA [cytosol]. fatty-acid-CoA ligase (decanoate transport via vectoral Co-A coupling) (EC 6.2.1.2, 6.2.1.3), encoded by QQQ90106_1 or QQQ90218_1 or QQQ90768_1 or QQQ90980_1.
- ATP [cytosol] + CoA [cytosol] + H+ [extracellular space] + ddca [extracellular space] → 2 H+ [cytosol] + AMP [cytosol] + PPi [cytosol] + Lauroyl-CoA [cytosol]. fatty-acid-CoA ligase (dodecanoate transport via vectoral Co-A coupling) (EC 6.2.1.2, 6.2.1.3), encoded by QQQ90106_1 or QQQ90218_1 or QQQ90768_1 or QQQ90980_1.
- ATP [cytosol] + CoA [cytosol] + H+ [extracellular space] + Myristic acid [extracellular space] → 2 H+ [cytosol] + AMP [cytosol] + PPi [cytosol] + Myristoyl-CoA [cytosol]. fatty-acid-CoA ligase (tetradecanoate transport via vectoral Co-A coupling) (EC 6.2.1.2, 6.2.1.3), encoded by QQQ90106_1 or QQQ90218_1 or QQQ90768_1 or QQQ90980_1.
- ATP [cytosol] + CoA [cytosol] + H+ [extracellular space] + tetradecenoate [extracellular space] → H+ [cytosol] + AMP [cytosol] + PPi [cytosol] + Tetradecenoyl-CoA [cytosol]. fatty-acid-CoA ligase (tetradecenoate transport via vectoral Co-A coupling) (EC 6.2.1.2, 6.2.1.3), encoded by QQQ90106_1 or QQQ90218_1 or QQQ90768_1 or QQQ90980_1.
- ATP [cytosol] + CoA [cytosol] + H+ [extracellular space] + Palmitate [extracellular space] → 2 H+ [cytosol] + AMP [cytosol] + PPi [cytosol] + Palmitoyl-CoA [cytosol]. fatty-acid-CoA ligase (hexadecanoate transport via vectoral Co-A coupling) (EC 6.2.1.2, 6.2.1.3), encoded by QQQ90106_1 or QQQ90218_1 or QQQ90768_1 or QQQ90980_1.
- ATP [cytosol] + CoA [cytosol] + H+ [extracellular space] + hexadecenoate [extracellular space] → H+ [cytosol] + AMP [cytosol] + PPi [cytosol] + Hexadecenoyl-CoA [cytosol]. fatty-acid-CoA ligase (hexadecenoate transport via vectoral Co-A coupling) (EC 6.2.1.2, 6.2.1.3), encoded by QQQ90106_1 or QQQ90218_1 or QQQ90768_1 or QQQ90980_1.
- ATP [cytosol] + CoA [cytosol] + H+ [extracellular space] + ocdca [extracellular space] → 2 H+ [cytosol] + AMP [cytosol] + PPi [cytosol] + strcoa [cytosol]. fatty-acid-CoA ligase (octadecanoate transport via vectoral Co-A coupling) (EC 6.2.1.2, 6.2.1.3), encoded by QQQ90106_1 or QQQ90218_1 or QQQ90768_1 or QQQ90980_1.
- ATP [cytosol] + CoA [cytosol] + H+ [extracellular space] + octadecenoate [extracellular space] → H+ [cytosol] + AMP [cytosol] + PPi [cytosol] + Octadecenoyl-CoA [cytosol]. fatty-acid-CoA ligase (octadecenoate transport via vectoral Co-A coupling) (EC 6.2.1.2, 6.2.1.3), encoded by QQQ90106_1 or QQQ90218_1 or QQQ90768_1 or QQQ90980_1.
- ATP [cytosol] + CoA [cytosol] + H+ [extracellular space] + Hexanoate [extracellular space] → 2 H+ [cytosol] + AMP [cytosol] + PPi [cytosol] + Hexanoyl-CoA [cytosol]. fatty-acid-CoA ligase (hexanoate transport via vectoral Co-A coupling) (EC 6.2.1.2, 6.2.1.3), encoded by QQQ90106_1 or QQQ90218_1 or QQQ90768_1 or QQQ90980_1.
- ATP [cytosol] + CoA [cytosol] + H+ [extracellular space] + octanoate [extracellular space] → 2 H+ [cytosol] + AMP [cytosol] + PPi [cytosol] + Octanoyl-CoA [cytosol]. fatty-acid-CoA ligase (octanoate transport via vectoral Co-A coupling) (EC 6.2.1.2, 6.2.1.3), encoded by QQQ90106_1 or QQQ90218_1 or QQQ90768_1 or QQQ90980_1.
- ATP + CoA + octanoate → H+ + AMP + PPi + Octanoyl-CoA in the cytosol. octanoyl-CoA ligase (EC 6.2.1.2, 6.2.1.3), encoded by QQQ90106_1 or QQQ90218_1 or QQQ90768_1 or QQQ90980_1.
- ATP + CoA + octadecynoate → AMP + PPi + Octadecynoyl-CoA in the cytosol. fatty-acid--CoA ligase (octadecynoate) (EC 6.2.1.2, 6.2.1.3), encoded by QQQ90106_1 or QQQ90218_1 or QQQ90768_1 or QQQ90980_1.
- ATP + CoA + ocdca → H+ + AMP + PPi + strcoa in the cytosol. acyl-coenzyme A ligase (EC 6.2.1.2, 6.2.1.3), encoded by QQQ90106_1 or QQQ90218_1 or QQQ90768_1 or QQQ90980_1.
- ATP + CoA + ddca → H+ + AMP + PPi + Lauroyl-CoA in the cytosol. acyl-coenzyme A ligase (EC 6.2.1.2, 6.2.1.3), encoded by QQQ90106_1 or QQQ90218_1 or QQQ90768_1 or QQQ90980_1.
- ATP + CoA + Decanoate → H+ + AMP + PPi + Decanoyl-CoA in the cytosol. fatty-acid--CoA ligase (decanoate), peroxisomal (EC 6.2.1.2, 6.2.1.3), encoded by QQQ90106_1 or QQQ90218_1 or QQQ90768_1 or QQQ90980_1.
- ATP + CoA + Fatty acid (Iso-C16:1) ⇌ H+ + AMP + PPi + Iso-C16:1 CoA in the cytosol. fatty-acid--CoA ligase (Iso-C16:1) (EC 6.2.1.2, 6.2.1.3), encoded by QQQ90106_1 or QQQ90218_1 or QQQ90768_1 or QQQ90980_1.
- ATP + CoA + Fatty acid (Anteiso-C17:1) ⇌ H+ + AMP + PPi + Anteiso-C17:1 CoA in the cytosol. fatty-acid--CoA ligase (anteiso-C17:1) (EC 6.2.1.2, 6.2.1.3), encoded by QQQ90106_1 or QQQ90218_1 or QQQ90768_1 or QQQ90980_1.
- ATP + CoA + Fatty acid (Iso-C17:1) ⇌ H+ + AMP + PPi + Iso-C17:1 CoA in the cytosol. fatty-acid--CoA ligase (Iso-C17:1) (EC 6.2.1.2, 6.2.1.3), encoded by QQQ90106_1 or QQQ90218_1 or QQQ90768_1 or QQQ90980_1.
- ATP + CoA + fa1 → AMP + PPi + Iso-C14:0 CoA in the cytosol. fatty-acid--CoA ligase (Iso-C14:0) (EC 6.2.1.2, 6.2.1.3), encoded by QQQ90106_1 or QQQ90218_1 or QQQ90768_1 or QQQ90980_1.
- ATP + CoA + fa4 → AMP + PPi + Anteiso-C15:0 CoA in the cytosol. fatty-acid--CoA ligase (anteiso-C15:0) (EC 6.2.1.2, 6.2.1.3), encoded by QQQ90106_1 or QQQ90218_1 or QQQ90768_1 or QQQ90980_1.
- ATP + CoA + fa3 → AMP + PPi + Iso-C15:0 CoA in the cytosol. fatty-acid--CoA ligase (Iso-C15:0) (EC 6.2.1.2, 6.2.1.3), encoded by QQQ90106_1 or QQQ90218_1 or QQQ90768_1 or QQQ90980_1.
- ATP + CoA + fa6 → AMP + PPi + Iso-C16:0 CoA in the cytosol. fatty-acid--CoA ligase (Iso-C16:0) (EC 6.2.1.2, 6.2.1.3), encoded by QQQ90106_1 or QQQ90218_1 or QQQ90768_1 or QQQ90980_1.
- ATP + CoA + fa11 → AMP + PPi + Iso-C17:0 CoA in the cytosol. fatty-acid--CoA ligase (Iso-C17:0) (EC 6.2.1.2, 6.2.1.3), encoded by QQQ90106_1 or QQQ90218_1 or QQQ90768_1 or QQQ90980_1.
- ATP + CoA + Oleate → H+ + AMP + PPi + cis-octadec-9-enoyl-coa in the cytosol. acyl coa transferase (c18:1(c9)) (EC 6.2.1.2, 6.2.1.3), encoded by QQQ90106_1 or QQQ90218_1 or QQQ90768_1 or QQQ90980_1.

Genes: QQQ90106_1, QQQ90218_1, QQQ90768_1, QQQ90980_1